Glycosaminoglycan degradation in Streptococcus agalactiae serotype Ia (strain ATCC 27591 / A909 / CDC SS700)
Subsystem of Path2Models BMID000000140256, a genome-scale metabolic model of Streptococcus agalactiae serotype Ia (strain ATCC 27591 / A909 / CDC SS700). It holds 1 reaction and 1 gene.
The model assigns no subsystems; reactions are grouped by the KEGG pathway of their KEGG reaction, so a group may be only a fragment of its pathway. Arrows are two-way because the pipeline did not curate directions.

1. MNXR17580_i, EC 3.2.1.31
   H2O + MNXM9339 <-> D-glucopyranuronate + MNXM9322  (intracellular)
   Genes: SAK_0824